Pseudomonas putida KT2440 (brsynth/rptools): metacyc:L-arginine biosynthesis I (via L-ornithine)
Organism: Pseudomonas putida KT2440
4 reactions and 6 genes.

1. R5F4CEC96, EC 4.3.2.1
   L-arginine + fumarate <-> 2-(N(omega)-L-arginino)succinate  (cytoplasm)
   Genes: ARLY_PSEPK

2. R7386BAB0, EC 6.3.5.5
   H2O + 2 ATP + L-glutamine + hydrogencarbonate -> 2 H(+) + carbamoyl phosphate + 2 ADP + L-glutamate + phosphate  (cytoplasm)
   Genes: CARA_PSEPK and CARB_PSEPK

3. R70ADAFAA, EC 2.1.3.3
   carbamoyl phosphate + L-ornithine <-> H(+) + L-citrulline + phosphate  (cytoplasm)
   Genes: OTCC_PSEPK or OTC_PSEPK

4. R71BD1CCF, EC 6.3.4.5
   L-citrulline + ATP + L-aspartate -> H(+) + diphosphate + AMP + 2-(N(omega)-L-arginino)succinate  (cytoplasm)
   Genes: ASSY_PSEPK